SRR9275004.asm1 (Gibbons-Lab/2021_microbiome_course_data): Iron uptake and metabolism
Organism: an organism or community that the file does not name
6 reactions and 2 genes.
The model file names no subsystems; reactions are grouped by the subsystem or pathway that their identifiers have in BiGG, VMH, KEGG or MetaCyc, so a group may be only a fragment of its pathway.

reaction | equation | compartment | EC | gene rule | PMID
Iron transport from ferric dicitrate via ABC system  periplasm | ATP [cytosol] + Fe(III)dicitrate [periplasm] + H2O [cytosol] -> ADP [cytosol] + Fe(III)dicitrate [cytosol] + H+ [cytosol] + Phosphate [cytosol] | several | - | k141_71_47 | -
Ferric dicitrate chelation | 2 Citrate + Iron (Fe3+) <-> Fe(III)dicitrate | cytosol | - | none (spontaneous) | -
Ferrypioverdine  Pputida specific  Ton dependent transport | Ferrypyoverdine P putida KT2440 specific [extracellular space] + H+ [periplasm] -> Ferrypyoverdine P putida KT2440 specific [periplasm] + H+ [cytosol] | several | - | - | -
Ferrypyoverdine  dissociation reduction  Pputida specific | 2 Ferrypyoverdine P putida KT2440 specific + Reduced pyrroloquinoline-quinone <-> 2 Fe2+ + 2 H+ + Pyrroloquinoline-quinone + 2 Pyoverdine P putida specific | periplasm | - | - | -
Pyoverdine export system | ATP [cytosol] + H2O [cytosol] + Pyoverdine P putida specific [periplasm] -> ADP [cytosol] + H+ [cytosol] + Phosphate [cytosol] + Pyoverdine P putida specific [extracellular space] | several | - | k141_28_179 | -
Ferripyoverdine complex formation  P putida KT2440 specific | Iron (Fe3+) + Pyoverdine P putida specific <-> Ferrypyoverdine P putida KT2440 specific | extracellular space | - | none (spontaneous) | -

Genes: k141_71_47, k141_28_179